One subsystem of LC (Chrats-Melkonian/mi_cheese), a genome-scale metabolic model of an organism or community that the file does not name: 9 reactions.
The model file names no subsystems; reactions are grouped by the subsystem or pathway that their identifiers have in BiGG, VMH, KEGG or MetaCyc, so a group may be only a fragment of its pathway.

1. FASm220
   3 H+ + (S)-Methylmalonyl-CoA + 2 NADPH + Arachidic acid → CO2 + CoA + H2O + 2 NADP+ + Methyl behenic acid  (cytosol)

2. FASm240
   3 H+ + (S)-Methylmalonyl-CoA + 2 NADPH + Methyl behenic acid → CO2 + CoA + H2O + 2 NADP+ + Dimethyl lignoceric acid  (cytosol)

3. FASm260
   3 H+ + (S)-Methylmalonyl-CoA + 2 NADPH + Dimethyl lignoceric acid → CO2 + CoA + H2O + 2 NADP+ + Tri-methyl hexacosanoate  (cytosol)

4. FASm280
   3 H+ + (S)-Methylmalonyl-CoA + 2 NADPH + Tri-methyl hexacosanoate → CO2 + CoA + H2O + 2 NADP+ + Tetra-methyl octacosanoate  (cytosol)

5. PDIMAS
   2 H+ + 2 Tetra-methyl octacosanoate + Phthiocerol A → 2 H2O + Phthiocerol dimycocerosate A (Mtb)  (cytosol)

6. PREPTHS
   14 H+ + 2 Malonyl-CoA + 2 (S)-Methylmalonyl-CoA + 10 NADPH + Eicosanoyl-ACP (n-C20:0) → 2 CO2 + 4 CoA + 5 H2O + 10 NADP+ + Phthiocerol precursor bound ACP  (cytosol)

7. PREPHACPH
   H2O + Phthiocerol precursor bound ACP → Acyl carrier protein + H+ + Phthiocerol precursor  (cytosol)

8. PHTHDLS
   H+ + Phthiocerol precursor → CO2 + Phthiodolone  (cytosol)

9. PHTHS
   S-Adenosyl-L-methionine + NADPH + Phthiodolone → S-Adenosyl-L-homocysteine + NADP+ + Phthiocerol A  (cytosol)

Subsystem: Membrane Metabolism